One subsystem of output_orthofinder_from_UTI89 (PaulineGHG/aucomana), a genome-scale metabolic model of an organism or community that the file does not name: 3 reactions and 5 genes.

- an acyl-[acyl-carrier protein] + a 1-acyl-sn-glycerol 3-phosphate => a 1,2-diacyl-sn-glycerol 3-phosphate + a soluble [acyl-carrier protein] in the cytosol. 1-acyl-sn-glycerol-3-phosphate acyltransferase, encoded by (ECIAI1_4061) or (ECIAI1_3166).
- H+ + CTP + a 1,2-diacyl-sn-glycerol 3-phosphate => a CDP-diacylglycerol + diphosphate in the cytosol. phosphatidate cytidylyltransferase, encoded by (ECIAI1_0174) or (ECIAI1_1404).
- H+ + glycerone phosphate + NAD(P)H => sn-glycerol 3-phosphate + NAD(P)+ in the cytosol. glycerol-3-phosphate dehydrogenase (NAD+), encoded by ECIAI1_3781.

Genes: ECIAI1_4061, ECIAI1_3166, ECIAI1_0174, ECIAI1_1404, ECIAI1_3781

Subsystem: CDP-diacylglycerol biosynthesis III